A KEGG organism pathway
Organism: Planococcus halocryophilus (Prokaryotes > Bacteria > Bacilli > Planococcus)
Derived from the reference map by orthology, which does not show that the pathway is active here.

Reaction sequence 1:
Step 1: Pyruvate => (S)-2-Acetolactate. (S)-2-Acetolactate + CO2 <=> 2 Pyruvate (R00226, EC 2.2.1.6). Catalysed by acetolactate synthase I/II/III large subunit: BBI08_13115; acetolactate synthase I/III small subunit: BBI08_13120.
Step 2: (S)-2-Acetolactate <=> 3-Hydroxy-3-methyl-2-oxobutanoic acid (R05071, EC 1.1.1.86). Catalysed by ketol-acid reductoisomerase: BBI08_13125.
Step 3: 3-Hydroxy-3-methyl-2-oxobutanoic acid => (R)-2,3-Dihydroxy-3-methylbutanoate. (R)-2,3-Dihydroxy-3-methylbutanoate + NADP+ <=> 3-Hydroxy-3-methyl-2-oxobutanoic acid + NADPH + H+ (R04440, EC 1.1.1.86). Catalysed by ketol-acid reductoisomerase: BBI08_13125.
  Alternative to steps 2-3: (S)-2-Acetolactate => (R)-2,3-Dihydroxy-3-methylbutanoate. (R)-2,3-Dihydroxy-3-methylbutanoate + NADP+ <=> (S)-2-Acetolactate + NADPH + H+ (R04439, EC 1.1.1.86). Catalysed by ketol-acid reductoisomerase: BBI08_13125.
Step 4: (R)-2,3-Dihydroxy-3-methylbutanoate => 3-Methyl-2-oxobutanoic acid. (R)-2,3-Dihydroxy-3-methylbutanoate <=> 3-Methyl-2-oxobutanoic acid + H2O (R04441, EC 4.2.1.9). Catalysed by dihydroxy-acid dehydratase: BBI08_12050, BBI08_16715.
Step 5: 3-Methyl-2-oxobutanoic acid <=> L-Valine. L-Valine + 2-Oxoglutarate <=> 3-Methyl-2-oxobutanoic acid + L-Glutamate (R01214, EC 2.6.1.42). Catalysed by branched-chain amino acid aminotransferase: BBI08_11965, BBI08_13110.
Step 6: New starting compound: 2-Oxobutanoate => (S)-2-Aceto-2-hydroxybutanoate. Pyruvate + 2-Oxobutanoate <=> (S)-2-Aceto-2-hydroxybutanoate + CO2 (R08648, EC 2.2.1.6). Catalysed by acetolactate synthase I/II/III large subunit: BBI08_13115; acetolactate synthase I/III small subunit: BBI08_13120.
Step 7: (S)-2-Aceto-2-hydroxybutanoate <=> (R)-3-Hydroxy-3-methyl-2-oxopentanoate (R05069, EC 1.1.1.86). Catalysed by ketol-acid reductoisomerase: BBI08_13125.
Step 8: (R)-3-Hydroxy-3-methyl-2-oxopentanoate => (R)-2,3-Dihydroxy-3-methylpentanoate. (R)-2,3-Dihydroxy-3-methylpentanoate + NADP+ <=> (R)-3-Hydroxy-3-methyl-2-oxopentanoate + NADPH + H+ (R05068, EC 1.1.1.86). Catalysed by ketol-acid reductoisomerase: BBI08_13125.
Step 9: (R)-2,3-Dihydroxy-3-methylpentanoate => (S)-3-Methyl-2-oxopentanoic acid. (R)-2,3-Dihydroxy-3-methylpentanoate <=> (S)-3-Methyl-2-oxopentanoic acid + H2O (R05070, EC 4.2.1.9). Catalysed by dihydroxy-acid dehydratase: BBI08_12050, BBI08_16715.
Step 10: (S)-3-Methyl-2-oxopentanoic acid <=> L-Isoleucine. L-Isoleucine + 2-Oxoglutarate <=> (S)-3-Methyl-2-oxopentanoic acid + L-Glutamate (R02199, EC 2.6.1.42). Catalysed by branched-chain amino acid aminotransferase: BBI08_11965, BBI08_13110.

Reaction sequence 2:
Step 1: Oxaloacetate + Acetyl-CoA => Citrate. Citrate + CoA <=> Acetyl-CoA + H2O + Oxaloacetate (R00351, EC 2.3.3.1, 2.3.3.5). Catalysed by citrate synthase: BBI08_02265, BBI08_04540, BBI08_13390.
Step 2: Citrate => Isocitrate. Citrate <=> cis-Aconitate + H2O (R01325, EC 4.2.1.3). Catalysed by aconitate hydratase: BBI08_03670. Then: Isocitrate <=> cis-Aconitate + H2O (R01900, EC 4.2.1.3). Catalysed by aconitate hydratase: BBI08_03670. Alternatively: Citrate <=> Isocitrate (R01324, EC 4.2.1.3). Catalysed by aconitate hydratase: BBI08_03670.
Step 3: Isocitrate => 2-Oxoglutarate. Isocitrate + NADP+ <=> Oxalosuccinate + NADPH + H+ (R01899, EC 1.1.1.42). Catalysed by isocitrate dehydrogenase: BBI08_02270. Then: Oxalosuccinate <=> 2-Oxoglutarate + CO2 (R00268, EC 1.1.1.42). Catalysed by isocitrate dehydrogenase: BBI08_02270. Alternatively: Isocitrate + NADP+ <=> 2-Oxoglutarate + CO2 + NADPH + H+ (R00267, EC 1.1.1.42). Catalysed by isocitrate dehydrogenase: BBI08_02270.

Reaction sequence 3:
Step 1: 3-Methyl-2-oxobutanoic acid + Acetyl-CoA => alpha-Isopropylmalate. alpha-Isopropylmalate + CoA <=> Acetyl-CoA + 3-Methyl-2-oxobutanoic acid + H2O (R01213, EC 2.3.3.13). Catalysed by 2-isopropylmalate synthase: BBI08_13130.
Step 2: alpha-Isopropylmalate => (2R,3S)-3-Isopropylmalate. alpha-Isopropylmalate <=> 2-Isopropylmaleate + H2O (R03968, EC 4.2.1.33). Catalysed by 3-isopropylmalate/(R)-2-methylmalate dehydratase large subunit: BBI08_13140; 3-isopropylmalate/(R)-2-methylmalate dehydratase small subunit: BBI08_13145. Then: (2R,3S)-3-Isopropylmalate <=> 2-Isopropylmaleate + H2O (R04001, EC 4.2.1.33). Catalysed by 3-isopropylmalate/(R)-2-methylmalate dehydratase large subunit: BBI08_13140; 3-isopropylmalate/(R)-2-methylmalate dehydratase small subunit: BBI08_13145.
Step 3: (2R,3S)-3-Isopropylmalate => 4-Methyl-2-oxopentanoate. (2R,3S)-3-Isopropylmalate + NAD+ <=> (2S)-2-Isopropyl-3-oxosuccinate + NADH + H+ (R04426, EC 1.1.1.85). Catalysed by 3-isopropylmalate dehydrogenase: BBI08_13135. Then: 4-Methyl-2-oxopentanoate + CO2 <=> (2S)-2-Isopropyl-3-oxosuccinate (R01652). Non-enzymatic.

Reaction sequence 4 (genes listed for only part of it):
Step 1: Pyruvate => (R)-2-Methylmalate. Reaction R07399. No gene is listed for this step.
Step 2: (R)-2-Methylmalate => 2-Methylmaleate. (R)-2-Methylmalate <=> 2-Methylmaleate + H2O (R03896, EC 4.2.1.35). Catalysed by 3-isopropylmalate/(R)-2-methylmalate dehydratase large subunit: BBI08_13140; 3-isopropylmalate/(R)-2-methylmalate dehydratase small subunit: BBI08_13145.
Step 3: 2-Methylmaleate => D-erythro-3-Methylmalate. 2-Methylmaleate + H2O <=> D-erythro-3-Methylmalate (R03898, EC 4.2.1.35). Catalysed by 3-isopropylmalate/(R)-2-methylmalate dehydratase large subunit: BBI08_13140; 3-isopropylmalate/(R)-2-methylmalate dehydratase small subunit: BBI08_13145.
Step 4: D-erythro-3-Methylmalate => 2-Oxobutanoate. 2-Oxobutanoate + CO2 + NADH + H+ <=> D-erythro-3-Methylmalate + NAD+ (R00994, EC 1.1.1.85). Catalysed by 3-isopropylmalate dehydrogenase: BBI08_13135.

Further reactions:
  L-Aspartate => 4-Phospho-L-aspartate. ATP + L-Aspartate <=> ADP + 4-Phospho-L-aspartate (R00480, EC 2.7.2.4). Catalysed by aspartate kinase: BBI08_02505, BBI08_08135.
  4-Phospho-L-aspartate => L-Aspartate 4-semialdehyde. L-Aspartate 4-semialdehyde + Orthophosphate + NADP+ <=> 4-Phospho-L-aspartate + NADPH + H+ (R02291, EC 1.2.1.11). Catalysed by aspartate-semialdehyde dehydrogenase: BBI08_06600.
  Links 2-Oxoglutarate + L-Phenylalanine and L-Glutamate + Phenylpyruvate. L-Phenylalanine + 2-Oxoglutarate <=> Phenylpyruvate + L-Glutamate (R00694, EC 2.6.1.1). Catalysed by aspartate aminotransferase: BBI08_05725.
  Links 2-Oxoglutarate + L-Tyrosine and L-Glutamate + 3-(4-Hydroxyphenyl)pyruvate. L-Tyrosine + 2-Oxoglutarate <=> 3-(4-Hydroxyphenyl)pyruvate + L-Glutamate (R00734, EC 2.6.1.1). Catalysed by aspartate aminotransferase: BBI08_05725.
  2-Oxoglutarate => Succinyl-CoA. 2-Oxoglutarate + CoA + NAD+ <=> Succinyl-CoA + CO2 + NADH + H+ (R08549, EC 1.2.1.105). Catalysed by 2-oxoglutarate dehydrogenase E1 component: BBI08_04840; dihydrolipoyl dehydrogenase: BBI08_03495, BBI08_07365; 2-oxoglutarate dehydrogenase E2 component (dihydrolipoamide succinyltransferase): BBI08_04835.
  2-Oxoadipate => Glutaryl-CoA. 2-Oxoadipate + CoA + NAD+ <=> Glutaryl-CoA + CO2 + NADH + H+ (R01933, EC 1.2.1.-). Catalysed by dihydrolipoyl dehydrogenase: BBI08_03495, BBI08_07365; 2-oxoglutarate dehydrogenase E2 component (dihydrolipoamide succinyltransferase): BBI08_04835.
  2-Oxoadipate <=> L-2-Aminoadipate. L-2-Aminoadipate + 2-Oxoglutarate <=> 2-Oxoadipate + L-Glutamate (R01939, EC 2.6.1.39). Catalysed by 2-aminoadipate transaminase: BBI08_16350.
  Pyruvate => Acetyl-CoA. Pyruvate + CoA + NAD+ <=> Acetyl-CoA + CO2 + NADH + H+ (R00209, EC 1.2.1.104). Catalysed by pyruvate dehydrogenase E1 component subunit alpha: BBI08_07380; pyruvate dehydrogenase E1 component subunit beta: BBI08_07375; dihydrolipoyl dehydrogenase: BBI08_03495, BBI08_07365; pyruvate dehydrogenase E2 component (dihydrolipoyllysine-residue acetyltransferase): BBI08_07370.
  3-Methyl-2-oxobutanoic acid => 2-Methylpropanoyl-CoA. 3-Methyl-2-oxobutanoic acid + CoA + NAD+ <=> 2-Methylpropanoyl-CoA + CO2 + NADH + H+ (R01210, EC 1.2.1.25). Catalysed by 2-oxoisovalerate dehydrogenase E1 component subunit alpha: BBI08_03500; 2-oxoisovalerate dehydrogenase E1 component subunit beta: BBI08_03505; dihydrolipoyl dehydrogenase: BBI08_03495, BBI08_07365; 2-oxoisovalerate dehydrogenase E2 component (dihydrolipoyl transacylase): BBI08_03510.
  2-Oxobutanoate <=> (S)-2-Aminobutanoate. (S)-2-Aminobutanoate + 2-Oxoglutarate <=> 2-Oxobutanoate + L-Glutamate (R10991, EC 2.6.1.42). Catalysed by branched-chain amino acid aminotransferase: BBI08_11965, BBI08_13110.
  (S)-3-Methyl-2-oxopentanoic acid => (S)-2-Methylbutanoyl-CoA. (S)-3-Methyl-2-oxopentanoic acid + CoA + NAD+ <=> (S)-2-Methylbutanoyl-CoA + CO2 + NADH + H+ (R03171, EC 1.2.1.25). Catalysed by 2-oxoisovalerate dehydrogenase E1 component subunit alpha: BBI08_03500; 2-oxoisovalerate dehydrogenase E1 component subunit beta: BBI08_03505; dihydrolipoyl dehydrogenase: BBI08_03495, BBI08_07365; 2-oxoisovalerate dehydrogenase E2 component (dihydrolipoyl transacylase): BBI08_03510.
  Oxaloacetate <=> L-Aspartate. L-Aspartate + 2-Oxoglutarate <=> Oxaloacetate + L-Glutamate (R00355, EC 2.6.1.1). Catalysed by aspartate aminotransferase: BBI08_05725.
  alpha-Isopropylmalate => (2R,3S)-3-Isopropylmalate. (2R,3S)-3-Isopropylmalate <=> alpha-Isopropylmalate (R10170, EC 4.2.1.33). Catalysed by 3-isopropylmalate/(R)-2-methylmalate dehydratase large subunit: BBI08_13140; 3-isopropylmalate/(R)-2-methylmalate dehydratase small subunit: BBI08_13145.
  (2R,3S)-3-Isopropylmalate => 4-Methyl-2-oxopentanoate. (2R,3S)-3-Isopropylmalate + NAD+ <=> 4-Methyl-2-oxopentanoate + CO2 + NADH + H+ (R10052, EC 1.1.1.85). Catalysed by 3-isopropylmalate dehydrogenase: BBI08_13135.
  4-Methyl-2-oxopentanoate <=> L-Leucine. L-Leucine + 2-Oxoglutarate <=> 4-Methyl-2-oxopentanoate + L-Glutamate (R01090, EC 2.6.1.42). Catalysed by branched-chain amino acid aminotransferase: BBI08_11965, BBI08_13110.
  4-Methyl-2-oxopentanoate => 3-Methylbutanoyl-CoA. 4-Methyl-2-oxopentanoate + CoA + NAD+ <=> 3-Methylbutanoyl-CoA + CO2 + NADH + H+ (R01651, EC 1.2.1.25). Catalysed by 2-oxoisovalerate dehydrogenase E1 component subunit alpha: BBI08_03500; 2-oxoisovalerate dehydrogenase E1 component subunit beta: BBI08_03505; dihydrolipoyl dehydrogenase: BBI08_03495, BBI08_07365; 2-oxoisovalerate dehydrogenase E2 component (dihydrolipoyl transacylase): BBI08_03510.
  L-Alanine <=> Pyruvate. L-Alanine + Glyoxylate <=> Pyruvate + Glycine (R00369, EC 2.6.1.-). Catalysed by 2-aminoadipate transaminase: BBI08_16350.
  2-(2'-Methylthio)ethylmalic acid <=> 3-(2'-Methylthio)ethylmalic acid (R08620, EC 4.2.1.170). Catalysed by 3-isopropylmalate/(R)-2-methylmalate dehydratase large subunit: BBI08_13140.
  Links 2-Oxo-5-methylthiopentanoic acid and Homomethionine. 2-Oxo-5-methylthiopentanoic acid + L-Amino acid <=> Homomethionine + 2-Oxo acid (R08622, EC 2.6.1.-). Catalysed by branched-chain amino acid aminotransferase: BBI08_11965, BBI08_13110.
  2-(3'-Methylthio)propylmalic acid <=> 3-(3'-Methylthio)propylmalic acid (R08624, EC 4.2.1.170). Catalysed by 3-isopropylmalate/(R)-2-methylmalate dehydratase large subunit: BBI08_13140.
  Links 2-Oxo-6-methylthiohexanoic acid and Dihomomethionine. 2-Oxo-6-methylthiohexanoic acid + L-Amino acid <=> Dihomomethionine + 2-Oxo acid (R08626, EC 2.6.1.-). Catalysed by branched-chain amino acid aminotransferase: BBI08_11965, BBI08_13110.
  2-(4'-Methylthio)butylmalic acid <=> 3-(4'-Methylthio)butylmalic acid (R08628, EC 4.2.1.170). Catalysed by 3-isopropylmalate/(R)-2-methylmalate dehydratase large subunit: BBI08_13140.
  2-(5'-Methylthio)pentylmalic acid <=> 3-(5'-Methylthio)pentylmalic acid (R08634, EC 4.2.1.170). Catalysed by 3-isopropylmalate/(R)-2-methylmalate dehydratase large subunit: BBI08_13140.
  2-(6'-Methylthio)hexylmalic acid <=> 3-(6'-Methylthio)hexylmalic acid (R08641, EC 4.2.1.170). Catalysed by 3-isopropylmalate/(R)-2-methylmalate dehydratase large subunit: BBI08_13140.
  2-(7'-Methylthio)heptylmalic acid <=> 3-(7'-Methylthio)heptylmalic acid (R08645, EC 4.2.1.170). Catalysed by 3-isopropylmalate/(R)-2-methylmalate dehydratase large subunit: BBI08_13140.

This pathway is 2-Oxocarboxylic acid metabolism - Planococcus halocryophilus.
KEGG pathway phc01210
Class: Pathway map

2-Oxocarboxylic acids, also called 2-oxo acids and alpha-keto acids, are the most elementary set of metabolites that includes pyruvate (2-oxopropanoate), 2-oxobutanoate, oxaloacetate (2-oxosuccinate) and 2-oxoglutarate. This diagram illustrates the architecture of chain extension and modification reaction modules for 2-oxocarboxylic acids. The chain extension module RM001 is a tricarboxylic pathway where acetyl-CoA derived carbon is used to extend the chain length by one. The chain modification modules RM002 (including RM032) and RM033, together with a reductive amination step (RC00006 or RC00036), generate basic and branched-chain amino acids, respectively. The modification module RM030 is used in the biosynthesis of glucosinolates, a class of plant secondary metabolites, for conversion to oxime followed by addition of thio-glucose moiety. Furthermore, the chain extension from 2-oxoadipate to 2-oxosuberate is followed by coenzyme B biosynthesis in methonogenic archaea.

Modules complete in this genome:
  Valine/isoleucine biosynthesis, pyruvate => valine / 2-oxobutanoate => isoleucine (M00019)
  Citrate cycle, first carbon oxidation, oxaloacetate => 2-oxoglutarate (M00010)
  Citrate cycle, second carbon oxidation, 2-oxoglutarate => oxaloacetate (M00011)
  Leucine biosynthesis, 2-oxoisovalerate => 2-oxoisocaproate (M00432)
  Pyruvate oxidation, pyruvate => acetyl-CoA (M00307)

Related pathways:
  Citrate cycle (TCA cycle); Arginine biosynthesis; Alanine, aspartate and glutamate metabolism; Glycine, serine and threonine metabolism; Cysteine and methionine metabolism; Valine, leucine and isoleucine biosynthesis; Lysine biosynthesis; Lysine degradation; Pyruvate metabolism; Propanoate metabolism; Methane metabolism
